# Cardiolipin Biosynthesis CL(22:5(4Z,7Z,10Z,13Z,16Z)/18:4(6Z,9Z,12Z,15Z)/22:5(7Z,10Z,13Z,16Z,19Z)/18:2(9Z,12Z)) (SMP0244802)

Organism: Homo sapiens
Category: Metabolite Pathway / Metabolic

## Description
Cardiolipin (CL) is an important component of the inner mitochondrial membrane where it constitutes about 20% of the total lipid composition. It is essential for the optimal function of numerous enzymes that are involved in mitochondrial energy metabolism (Wikipedia). Cardiolipin biosynthesis occurs mainly in the mitochondria, but there also exists an alternative synthesis route for CDP-diacylglycerol that takes place in the endoplasmic reticulum. This second route may supplement this pathway. All membrane-localized enzymes are coloured dark green in the image. First, dihydroxyacetone phosphate (or glycerone phosphate) from glycolysis is used by the cytosolic enzyme glycerol-3-phosphate dehydrogenase [NAD(+)] to synthesize sn-glycerol 3-phosphate. Second, the mitochondrial outer membrane enzyme glycerol-3-phosphate acyltransferase esterifies an acyl-group to the sn-1 position of sn-glycerol 3-phosphate to form 1-acyl-sn-glycerol 3-phosphate (lysophosphatidic acid or LPA). Third, the enzyme 1-acyl-sn-glycerol-3-phosphate acyltransferase converts LPA into phosphatidic acid (PA or 1,2-diacyl-sn-glycerol 3-phosphate) by esterifying an acyl-group to the sn-2 position of the glycerol backbone. PA is then transferred to the inner mitochondrial membrane to continue cardiolipin synthesis. Fourth, magnesium-dependent phosphatidate cytidylyltransferase catalyzes the conversion of PA into CDP-diacylglycerol. Fifth, CDP-diacylglycerol--glycerol-3-phosphate 3-phosphatidyltransferase synthesizes phosphatidylglycerophosphate (PGP). Sixth, phosphatidylglycerophosphatase and protein-tyrosine phosphatase dephosphorylates PGP to form phosphatidylglycerol (PG). Last, cardiolipin synthase catalyzes the synthesis of cardiolipin by transferring a phosphatidyl group from a second CDP-diacylglycerol to PG. It requires a divalent metal cation cofactor.

## Proteins
Glycerol-3-phosphate dehydrogenase [NAD(+)], cytoplasmic (GPD1, P21695); 1-Acyl-sn-glycerol-3-phosphate acyltransferase epsilon (AGPAT5, Q9NUQ2); Phosphatidate cytidylyltransferase 2 (CDS2, O95674); CDP-diacylglycerol--glycerol-3-phosphate 3-phosphatidyltransferase, mitochondrial (PGS1, Q32NB8); Phosphatidylglycerophosphatase and protein-tyrosine phosphatase 1 (PTPMT1, Q8WUK0); Cardiolipin synthase (CRLS1, Q9UJA2); Glycerol-3-phosphate acyltransferase

## Genes in the diagram
GPAM

## Metabolites
CDP-DG(22:5(7Z,10Z,13Z,16Z,19Z)/18:2(9Z,12Z)); Coenzyme A; Cytidine monophosphate; Cytidine triphosphate; Dihydroxyacetone phosphate; Glycerol 3-phosphate; Hydrogen Ion; LysoPA(22:5(4Z,7Z,10Z,13Z,16Z)/0:0); NAD; NADH; Osbondoyl-CoA; PA(22:5(4Z,7Z,10Z,13Z,16Z)/18:4(6Z,9Z,12Z,15Z)); PG(16:0/16:0); Phosphate; Pyrophosphate; Stearidonoyl-CoA; Water

## Reactions among these elements
1. Dihydroxyacetone phosphate + NADH => Glycerol 3-phosphate + NAD; catalyst: Glycerol-3-phosphate dehydrogenase [NAD(+)], cytoplasmic (GPD1)
2. Osbondoyl-CoA + Glycerol 3-phosphate => Coenzyme A + LysoPA(22:5(4Z,7Z,10Z,13Z,16Z)/0:0); catalyst: Glycerol-3-phosphate acyltransferase (GPAM)

## References
PMID 16678169, PMID 21173190, PMID 22409430, PMID 16460752, PMID 24549054, PMID 7772607, PMID 14702039, PMID 17974005